AGORA2 Bacillus thuringiensis IBL 200: Thiamine metabolism
Organism: Bacillus thuringiensis IBL 200
15 reactions and 18 genes.

reaction | equation | compartment | EC | gene rule | PMID
AHMMPS: 4-amino-5-hydroxymethyl-2-methylpyrimidine synthetase | 5-amino-1-(5-phospho-D-ribosyl)imidazole + Water -> 4-Amino-5-hydroxymethyl-2-methylpyrimidine + glycolaldehyde + 0.5 O2 + hydrogenphosphate | cytosol | - | BTHUR0013_RS25445 | -
HMPK1: hydroxymethylpyrimidine kinase (ATP) | 4-Amino-5-hydroxymethyl-2-methylpyrimidine + ATP -> 4-Amino-2-methyl-5-phosphomethylpyrimidine + ADP + proton | cytosol | 2.7.1.49 | BTHUR0013_RS03495 | -
PMPK: phosphomethylpyrimidine kinase | 4-Amino-2-methyl-5-phosphomethylpyrimidine + ATP -> 2-Methyl-4-amino-5-hydroxymethylpyrimidine diphosphate + ADP | cytosol | 2.7.4.7 | 527019.3.1426_18.peg | -
TMPPP: thiamine-phosphate diphosphorylase | 2-Methyl-4-amino-5-hydroxymethylpyrimidine diphosphate + 4-Methyl-5-(2-phosphoethyl)-thiazole + proton -> Diphosphate + Thiamin monophosphate | cytosol | 2.5.1.3 | BTHUR0013_RS01805 | -
TMPPP_1: Thiamine-phosphate diphosphorylase | 2-Methyl-4-amino-5-hydroxymethylpyrimidine diphosphate + 4-Methyl-5-[2-(phosphonooxy)ethyl]-1,3-thiazole-2-carboxylate + 2 proton <-> Carbon dioxide + Diphosphate + Thiamin monophosphate | cytosol | - | 527019.3.288_5.peg | -
AMPMS2: 4-amino-2-methyl-5-phosphomethylpyrimidine synthetase | 5-amino-1-(5-phospho-D-ribosyl)imidazole + Water + Nicotinamide adenine dinucleotide -> 4-Amino-2-methyl-5-phosphomethylpyrimidine + 2 Formate + 3 proton + Nicotinamide adenine dinucleotide - reduced | cytosol | - | - | -
AMPMS3: 4-amino-2-methyl-5-phosphomethylpyrimidine synthetase | 5-amino-1-(5-phospho-D-ribosyl)imidazole + S-Adenosyl-L-methionine -> 4-Amino-2-methyl-5-phosphomethylpyrimidine + carbon monoxide + 5-Deoxyadenosine + Formate + 2 proton + L-methionine | cytosol | - | 527019.3.6487_16.peg | -
GLYO: Glycine oxidase | Glycine + O2 -> Hydrogen peroxide + Iminoglycine | cytosol | 1.4.3.19 | 527019.3.1422.peg | -
DXYTST: Thiazole synthase | 1-deoxy-D-xylulose 5-phosphate + Iminoglycine + Thiocarboxy-[ThiS protein] <-> 2-[(2R,5Z)-2-Carboxy-4-methylthiazol-5(2H)-ylidene]ethyl phosphate + 2 Water + proton + [ThiS protein] | cytosol | - | 527019.3.1424.peg | -
GLYO1: Glycine oxidase | Glycine + Water + O2 -> glyoxylate + Hydrogen peroxide + Ammonium | cytosol | 1.4.3.19, 1.4.3.3 | BTHUR0013_RS03475 | -
THII: tRNA uracil 4-sulfurtransferase | Adenylyl-[ThiS protein] + S-sulfanylcysteine-[IscS protein] + Nicotinamide adenine dinucleotide phosphate - reduced <-> AMP + HS-[IscS protein] + Nicotinamide adenine dinucleotide phosphate + Thiocarboxy-[ThiS protein] | cytosol | - | 527019.3.5811_21.peg | -
THZPSN: thiazole phosphate synthesis | ATP + L-cysteine + 1-deoxy-D-xylulose 5-phosphate + L-tyrosine -> 4-Hydroxy-benzyl alcohol + 4-Methyl-5-(2-phosphoethyl)-thiazole + L-alanine + AMP + Carbon dioxide + Water + proton + Diphosphate | cytosol | - | BTHUR0013_RS03480 and unknown gene and BTHUR0013_RS03490 and unknown gene and BTHUR0013_RS03485 and (BTHUR0013_RS21410 or BTHUR0013_RS21765) | -
TMDPK: Thiamin Pyrophosphokinase (Ec 2.7.6.2) | ATP + Thiamin -> AMP + proton + Thiamine diphosphate | cytosol | 2.7.6.2 | BTHUR0013_RS18600 | -
TMN: thiaminase | Water + Thiamin -> 4-Amino-5-hydroxymethyl-2-methylpyrimidine + 4-Methyl-5-(2-hydroxyethyl)-thiazole + proton | cytosol | 3.5.99.2 | BTHUR0013_RS11965 | -
HETZK: hydroxyethylthiazole kinase | 4-Methyl-5-(2-hydroxyethyl)-thiazole + ATP -> 4-Methyl-5-(2-phosphoethyl)-thiazole + ADP + proton | cytosol | 2.7.1.50 | BTHUR0013_RS01800 | -